MEint6647 (celawson87/reverseEcology): Reactions with no subsystem
Organism: an organism or community that the file does not name
152 reactions and 61 genes.

- H2O + H+ + met-L-ala-L ⇌ L-Alanine + L-Methionine in the cytosol. aminopeptidase, encoded by MEint6647_CDS_1645 or (MEint6647_CDS_1328 or MEint6647_CDS_1530) or MEint6647_CDS_978 or MEint6647_CDS_1264.
- H2O + ala-L-Thr-L ⇌ L-Alanine + L-Threonine in the cytosol. aminopeptidase, encoded by MEint6647_CDS_1645 or MEint6647_CDS_1264 or (MEint6647_CDS_1328 or MEint6647_CDS_1530) or MEint6647_CDS_978.
- H2O + ala-L-glu-L ⇌ L-Glutamate + L-Alanine in the cytosol. aminopeptidase, encoded by MEint6647_CDS_1645 or MEint6647_CDS_1264 or (MEint6647_CDS_1328 or MEint6647_CDS_1530) or MEint6647_CDS_978.
- H2O + gly-glu-L ⇌ L-Glutamate + Glycine in the cytosol. aminopeptidase, encoded by MEint6647_CDS_1645 or MEint6647_CDS_1264 or (MEint6647_CDS_1328 or MEint6647_CDS_1530) or MEint6647_CDS_978.
- 2-Oxoglutarate + 4-Hydroxy-L-glutamate ⇌ L-Glutamate + 4-Hydroxy-2-oxoglutarate in the cytosol. 4-Hydroxy-L-glutamate:2-oxoglutarate aminotransferase (EC 2.6.1.23), encoded by MEint6647_CDS_1609.
- ATP + L-Glutamate + 10-Formyltetrahydrofolate → ADP + Phosphate + H+ + 10-Formyl-THF-L-glutamate in the cytosol. 10-Formyltetrahydrofolate:L-glutamate ligase (ADP-forming) (EC 6.3.2.12, 6.3.2.17), encoded by MEint6647_CDS_1270 and MEint6647_CDS_1270.
- H2O + gly-asp-L ⇌ Glycine + L-Aspartate in the cytosol. aminopeptidase (EC 3.4.13.18), encoded by MEint6647_CDS_1645 or MEint6647_CDS_1264 or (MEint6647_CDS_1328 or MEint6647_CDS_1530) or MEint6647_CDS_978.
- H2O + Gly-Cys ⇌ Glycine + L-Cysteine in the cytosol. Gly-Cys aminopeptidase (EC 3.4.11.2), encoded by MEint6647_CDS_1645 or MEint6647_CDS_1264 or (MEint6647_CDS_1328 or MEint6647_CDS_1530) or MEint6647_CDS_978.
- H2O + gly-asn-L ⇌ Glycine + L-Asparagine in the cytosol. aminopeptidase, encoded by MEint6647_CDS_1645 or MEint6647_CDS_1264 or (MEint6647_CDS_1328 or MEint6647_CDS_1530) or MEint6647_CDS_978.
- H2O + Gly-Leu ⇌ Glycine + L-Leucine in the cytosol. Gly-Leu aminopeptidase (EC 3.4.11.2), encoded by MEint6647_CDS_1645 or MEint6647_CDS_1264 or (MEint6647_CDS_1328 or MEint6647_CDS_1530) or MEint6647_CDS_978.
- H2O + L-alanylglycine ⇌ Glycine + L-Alanine in the cytosol. aminopeptidase (EC 3.4.13.18), encoded by MEint6647_CDS_1645 or MEint6647_CDS_1264 or (MEint6647_CDS_1328 or MEint6647_CDS_1530) or MEint6647_CDS_978.
- H2O + Gly-Gln ⇌ Glycine + L-Glutamine in the cytosol. aminopeptidase (EC 3.4.13.18), encoded by MEint6647_CDS_1645 or MEint6647_CDS_1264 or (MEint6647_CDS_1328 or MEint6647_CDS_1530) or MEint6647_CDS_978.
- H2O + Gly-Phe ⇌ Glycine + L-Phenylalanine in the cytosol. Gly-Phe aminopeptidase (EC 3.4.11.2), encoded by MEint6647_CDS_1645 or MEint6647_CDS_1264 or (MEint6647_CDS_1328 or MEint6647_CDS_1530) or MEint6647_CDS_978.
- H2O + Gly-Tyr ⇌ Glycine + L-Tyrosine in the cytosol. Gly-Try aminopeptidase (EC 3.4.11.2), encoded by MEint6647_CDS_1645 or MEint6647_CDS_1264 or (MEint6647_CDS_1328 or MEint6647_CDS_1530) or MEint6647_CDS_978.
- H2O + Gly-Met ⇌ Glycine + L-Methionine in the cytosol. aminopeptidase (EC 3.4.13.18), encoded by MEint6647_CDS_1645 or MEint6647_CDS_1264 or (MEint6647_CDS_1328 or MEint6647_CDS_1530) or MEint6647_CDS_978.
- ATP + L-Tyrosine + L-Cysteine + 1-deoxy-D-xylulose5-phosphate → H2O + CO2 + PPi + AMP + L-Alanine + 4-Methyl-5--2-phosphoethyl-thiazole + 4-Hydroxy-benzylalcohol in the cytosol. thiazole phosphate synthesis, encoded by unknown genes and MEint6647_CDS_1719 and unknown genes.
- H2O + ala-L-asp-L ⇌ L-Alanine + L-Aspartate in the cytosol. aminopeptidase (EC 3.4.13.18), encoded by MEint6647_CDS_1645 or MEint6647_CDS_1264 or (MEint6647_CDS_1328 or MEint6647_CDS_1530) or MEint6647_CDS_978.
- H2O + Ala-His ⇌ L-Alanine + L-Histidine in the cytosol. aminopeptidase (EC 3.4.13.18), encoded by MEint6647_CDS_1645 or MEint6647_CDS_1264 or (MEint6647_CDS_1328 or MEint6647_CDS_1530) or MEint6647_CDS_978.
- H2O + Ala-Gln ⇌ L-Alanine + L-Glutamine in the cytosol. aminopeptidase (EC 3.4.13.18), encoded by MEint6647_CDS_1645 or MEint6647_CDS_1264 or (MEint6647_CDS_1328 or MEint6647_CDS_1530) or MEint6647_CDS_978.
- H2O + NAD + Glyoxalate ⇌ NADH + 2 H+ + Oxalate in the cytosol. aldehyde dehydrogenase (glyoxylate, NAD), encoded by MEint6647_CDS_947 or MEint6647_CDS_1158 or MEint6647_CDS_1313 or MEint6647_CDS_1132 or MEint6647_CDS_1722.
- NADPH + H+ + 10-methyl-3-oxo-undecanoyl-ACP ⇌ NADP + 10-methyl-3-hydroxy-undecanoyl-ACP in the cytosol. 10-methyl-3-oxo-undecanoyl-ACP:NADP+ oxidoreductase (EC 1.1.1.0), encoded by MEint6647_CDS_1070 or MEint6647_CDS_1310 or MEint6647_CDS_1673.
- NADH + H+ + 10-methyl-trans-undec-2-enoyl-ACP → NAD + 10-methyl-undecanoyl-ACP in the cytosol. 10-methyl-trans-undec-2-enoyl-ACP:NAD+ oxidoreductase (A-specific) (EC 1.3.1.0), encoded by MEint6647_CDS_1071.
- NADPH + H+ + 10-methyl-3-oxo-dodecanoyl-ACP ⇌ NADP + 10-methyl-3-hydroxy-dodecanoyl-ACP in the cytosol. 10-methyl-3-oxo-dodecanoyl-ACP:NADP+ oxidoreductase (EC 1.1.1.0), encoded by MEint6647_CDS_1070 or MEint6647_CDS_1310 or MEint6647_CDS_1673.
- Undecaprenyl-diphospho-N-acetylmuramoyl--N-acetylglucosamine-L-ala-D-glu-meso-2-6-diaminopimeloyl-D-ala-D-ala + Peptidoglycan polymer (n-1 subunits) ⇌ Bactoprenyl diphosphate + Peptidoglycan polymer (n subunits) in the cytosol. Peptidoglycan subunit synthesis, encoded by MEint6647_CDS_1663.
- NADPH + H+ + 12-methyl-3-oxo-tetra-decanoyl-ACP ⇌ NADP + 12-methyl-3-hydroxy-tetra-decanoyl-ACP in the cytosol. 12-methyl-3-oxo-tetra-decanoyl-ACP:NADP+ oxidoreductase (EC 1.1.1.0), encoded by MEint6647_CDS_1070 or MEint6647_CDS_1310 or MEint6647_CDS_1673.
- NADH + H+ + 12-methyl-trans-tetra-dec-2-enoyl-ACP → NAD + 12-methyl-tetra-decanoyl-ACP in the cytosol. 12-methyl-trans-tetra-dec-2-enoyl-ACP:NAD+ oxidoreductase (A-specific) (EC 1.3.1.0), encoded by MEint6647_CDS_1071.
- 24 UDP-N-acetylglucosamine + Myristoyllipoteichoic acid (n=24), linked, unsubstituted ⇌ 24 UDP + Myristoyllipoteichoic acid (n=24), linked, N-acetyl-D-glucosamine in the cytosol. myristoyl-lipoteichoic acid synthesis (n=24), linked, N-acetylglucosamine substituted (EC 2.7.8.-), encoded by MEint6647_CDS_1175.
- ATP + CoA + H+ + fa3 → PPi + AMP + fa3coa in the cytosol. FACOAL150(ISO) (EC 6.2.1.3), encoded by MEint6647_CDS_1434.
- fa3coa + 1-isopentadecanoyl-sn-glycerol 3-phosphate → CoA + 1,2-diisopentadecanoyl-sn-glycerol 3-phosphate in the cytosol. isopentadecanoyl-1-acylglycerol-3-phosphate O-acyltransferase (EC 2.3.1.51), encoded by MEint6647_CDS_1435 or MEint6647_CDS_1700.
- CTP + 1,2-diisopentadecanoyl-sn-glycerol 3-phosphate ⇌ PPi + CDP-1,2-diisopentadecanoylglycerol in the cytosol. isopentadecanoyl-phosphatidate cytidylyltransferase (EC 2.7.7.41), encoded by MEint6647_CDS_1223.
- Glycerol-3-phosphate + CDP-1,2-diisopentadecanoylglycerol ⇌ CMP + Diisopentadecanoylphosphatidylglycerophosphate in the cytosol. isopentadecanoyl-CDPdiacylglycerol:sn-glycerol-3-phosphate 3-phosphatidyltransferase (EC 2.7.8.5), encoded by MEint6647_CDS_999 or MEint6647_CDS_1403 or MEint6647_CDS_1642.
- ATP + NH3 + Undecaprenyl-diphospho-N-acetylmuramoyl--N-acetylglucosamine-L-ala-D-glu-meso-2-6-diaminopimeloyl-D-ala-D-ala → ADP + Phosphate + H+ + Undecaprenyl-diphospho-N-acetylmuramoyl-(N-acetylglucosamine)-L-alanyl-D-glutaminyl-meso-2,6-diaminopimeloyl-D-alanyl-D-alanine in the cytosol. Undecaprenyl-diphospho-N-acetylmuramoyl-(N-acetylglucosamine)- (EC 6.3.1.2), encoded by MEint6647_CDS_1169 or MEint6647_CDS_1333.
- 24 UDP-N-acetylglucosamine + Anteisoheptadecanoyllipoteichoic acid (n=24), linked, unsubstituted ⇌ 24 UDP + Anteisoheptadecanoyllipoteichoic acid (n=24), linked, N-acetyl-D-glucosamine in the cytosol. anteisoheptadecanoyl-lipoteichoic acid synthesis (n=24), linked, N-acetylglucosamine substituted (EC 2.7.8.-), encoded by MEint6647_CDS_1175.
- NADH + H+ + trans-Octodec-2-enoyl-ACP → NAD + Octodecanoyl-ACP in the cytosol. trans-Octodec-2-enoyl-ACP:NAD+ oxidoreductase (A-specific) (EC 1.3.1.0), encoded by MEint6647_CDS_1071.
- NADPH + H+ + 5-methyl-3-oxo-hexanoyl-ACP ⇌ NADP + 5-methyl-3-hydroxy-hexanoyl-ACP in the cytosol. 5-methyl-3-oxo-hexanoyl-ACP:NADP+ oxidoreductase (EC 1.1.1.0), encoded by MEint6647_CDS_1070 or MEint6647_CDS_1310 or MEint6647_CDS_1673.
- NADH + H+ + 13-methyl-trans-tetra-dec-2-enoyl-ACP → NAD + 13-methyl-tetra-decanoyl-ACP in the cytosol. 13-methyl-trans-tetra-dec-2-enoyl-ACP:NAD+ oxidoreductase (A-specific) (EC 1.3.1.0), encoded by MEint6647_CDS_1071.
- Octadecenoyl-ACP + 1-octadec-11-enoyl-sn-glycerol 3-phosphate → ACP + 1,2-dioctadec-11-enoyl-sn-glycerol 3-phosphate in the cytosol. 1-octadec-7-enoyl-sn-glycerol 3-phosphate O-acyltransferase (n-C18:1) (EC 2.3.1.51), encoded by MEint6647_CDS_1435 or MEint6647_CDS_1700.
- CTP + 1,2-dioctadec-11-enoyl-sn-glycerol 3-phosphate ⇌ PPi + CDP-1,2-dioctadec-11-enoylglycerol in the cytosol. CDP-diacylglycerol synthetase (n-C18:1) (EC 2.7.7.41), encoded by MEint6647_CDS_1223.
- Glycerol-3-phosphate + CDP-1,2-dioctadec-11-enoylglycerol ⇌ CMP + Phosphatidylglycerophosphate dioctadec-11-enoyl in the cytosol. Phosphatidylglycerol synthase (n-C18:1) (EC 2.7.8.5), encoded by MEint6647_CDS_999 or MEint6647_CDS_1403 or MEint6647_CDS_1642.
- NADH + H+ + 6-methyl-trans-oct-2-enoyl-ACP → NAD + 6-methyl-octanoyl-ACP in the cytosol. 6-methyl-trans-oct-2-enoyl-ACP:NAD+ oxidoreductase (A-specific) (EC 1.3.1.0), encoded by MEint6647_CDS_1071.
- Myristoyl-CoA + 1-tetradecanoyl-sn-glycerol 3-phosphate → CoA + 1,2-ditetradecanoyl-sn-glycerol 3-phosphate in the cytosol. myristoyl-1-acylglycerol-3-phosphate O-acyltransferase (EC 2.3.1.51), encoded by MEint6647_CDS_1435 or MEint6647_CDS_1700.
- CTP + 1,2-ditetradecanoyl-sn-glycerol 3-phosphate ⇌ PPi + CDP-1,2-ditetradecanoylglycerol in the cytosol. CDP-diacylglycerol synthetase (n-C14:0) (EC 2.7.7.41), encoded by MEint6647_CDS_1223.
- Glycerol-3-phosphate + CDP-1,2-ditetradecanoylglycerol ⇌ CMP + Phosphatidylglycerophosphate ditetradecanoyl in the cytosol. Phosphatidylglycerol synthase (n-C14:0) (EC 2.7.8.5), encoded by MEint6647_CDS_999 or MEint6647_CDS_1403 or MEint6647_CDS_1642.
- FADH2 + Ubiquinone-8 → FAD + Ubiquinol-8 in the cytosol. succinate dehyrdogenase, encoded by (MEint6647_CDS_1503 and MEint6647_CDS_1502) or (MEint6647_CDS_1396 or MEint6647_CDS_1500) or MEint6647_CDS_1501.
- Dodecanoyl-ACP + 1-dodecanoyl-sn-glycerol 3-phosphate → ACP + 1,2-didodecanoyl-sn-glycerol 3-phosphate in the cytosol. 1-tetradecanoyl-sn-glycerol 3-phosphate O-acyltransferase (n-C12:0) (EC 2.3.1.51), encoded by MEint6647_CDS_1435 or MEint6647_CDS_1700.
- CTP + 1,2-didodecanoyl-sn-glycerol 3-phosphate ⇌ PPi + CDP-1,2-didodecanoylglycerol in the cytosol. CDP-diacylglycerol synthetase (n-C12:0) (EC 2.7.7.41), encoded by MEint6647_CDS_1223.
- Glycerol-3-phosphate + CDP-1,2-didodecanoylglycerol ⇌ CMP + Phosphatidylglycerophosphate didodecanoyl in the cytosol. Phosphatidylglycerol synthase (n-C12:0) (EC 2.7.8.5), encoded by MEint6647_CDS_999 or MEint6647_CDS_1403 or MEint6647_CDS_1642.
- H2O + FAD + D-Alanine ⇌ NH3 + Pyruvate + FADH2 in the cytosol. D-Amino acid dehydrogenase (EC 1.4.99.1), encoded by MEint6647_CDS_1165.
- TPP + ALCTT ⇌ Pyruvate + 2-Hydroxyethyl-ThPP in the cytosol. 2-Acetolactate pyruvate-lyase (carboxylating) (EC 2.2.1.6), encoded by (MEint6647_CDS_1710 or MEint6647_CDS_1489) and MEint6647_CDS_1709.
- 2-Oxobutyrate + 2-Hydroxyethyl-ThPP ⇌ TPP + 2-Aceto-2-hydroxybutanoate in the cytosol. (S)-2-Aceto-2-hydroxybutanoate pyruvate-lyase (carboxylating) (EC 2.2.1.6), encoded by (MEint6647_CDS_1710 or MEint6647_CDS_1489) and MEint6647_CDS_1709.
- NADH + H+ + 10-methyl-trans-dodec-2-enoyl-ACP → NAD + 10-methyl-dodecanoyl-ACP in the cytosol. 10-methyl-trans-dodec-2-enoyl-ACP:NAD+ oxidoreductase (A-specific) (EC 1.3.1.0), encoded by MEint6647_CDS_1071.
- NADPH + H+ + 11-methyl-3-oxo-dodecanoyl-ACP ⇌ NADP + 11-methyl-3-hydroxy-dodecanoyl-ACP in the cytosol. 11-methyl-3-oxo-dodecanoyl-ACP:NADP+ oxidoreductase (EC 1.1.1.0), encoded by MEint6647_CDS_1070 or MEint6647_CDS_1310 or MEint6647_CDS_1673.
- ALCTT ⇌ 2-Oxo-3-hydroxyisovalerate in the cytosol. 2-Acetolactate methylmutase (EC 5.4.99.3), encoded by MEint6647_CDS_1708.
- Isopentenyldiphosphate + pendp → PPi + all-trans-Hexaprenyl diphosphate in the cytosol. PPTT (EC 2.5.1.-, 2.5.1.33), encoded by MEint6647_CDS_1456.
- Isopentenyldiphosphate + all-trans-Hexaprenyl diphosphate → PPi + all-trans-Heptaprenyl diphosphate in the cytosol. trans-hexaprenyltranstransferase (EC 2.5.1.-, 2.5.1.30), encoded by MEint6647_CDS_1456.
- Isopentenyldiphosphate + all-trans-Heptaprenyl diphosphate → PPi + Farnesylfarnesylgeraniol in the cytosol. rxn12008 (EC 2.5.1.-), encoded by MEint6647_CDS_1456.
- Isopentenyldiphosphate + Farnesylfarnesylgeraniol → PPi + Solanesyl diphosphate in the cytosol. (E)-octaprenyl-diphosphate:isopentenyl-diphosphate (EC 2.5.1.-, 2.5.1.84, 2.5.1.85), encoded by MEint6647_CDS_1456.
- NADPH + H+ + 3-Oxooctodecanoyl-ACP ⇌ NADP + 3-Hydroxyoctodecanoyl-ACP in the cytosol. 3-Hydroxyoctodecanoyl-ACP:NADP+ oxidoreductase (EC 1.1.1.0), encoded by MEint6647_CDS_1070 or MEint6647_CDS_1310 or MEint6647_CDS_1673.
- NADPH + H+ + 8-methyl-3-oxo-decanoyl-ACP ⇌ NADP + 8-methyl-3-hydroxy-decanoyl-ACP in the cytosol. 8-methyl-3-oxo-decanoyl-ACP:NADP+ oxidoreductase (EC 1.1.1.0), encoded by MEint6647_CDS_1070 or MEint6647_CDS_1310 or MEint6647_CDS_1673.
- Palmitoyl-CoA + 1-hexadecanoyl-sn-glycerol 3-phosphate → CoA + 1,2-dihexadecanoyl-sn-glycerol 3-phosphate in the cytosol. palmitoyl-1-acylglycerol-3-phosphate O-acyltransferase (EC 2.3.1.51), encoded by MEint6647_CDS_1435 or MEint6647_CDS_1700.
- CTP + 1,2-dihexadecanoyl-sn-glycerol 3-phosphate ⇌ PPi + CDP-1,2-dihexadecanoylglycerol in the cytosol. CDP-diacylglycerol synthetase (n-C16:0) (EC 2.7.7.41), encoded by MEint6647_CDS_1223.
- Glycerol-3-phosphate + CDP-1,2-dihexadecanoylglycerol ⇌ CMP + Phosphatidylglycerophosphate dihexadecanoyl in the cytosol. Phosphatidylglycerol synthase (n-C16:0) (EC 2.7.8.5), encoded by MEint6647_CDS_999 or MEint6647_CDS_1403 or MEint6647_CDS_1642.
- 24 UDP-N-acetylglucosamine + Isohexadecanoyllipoteichoic acid (n=24), linked, unsubstituted ⇌ 24 UDP + Isohexadecanoyllipoteichoic acid (n=24), linked, N-acetyl-D-glucosamine in the cytosol. isohexadecanoyl-lipoteichoic acid synthesis (n=24), linked, N-acetylglucosamine substituted (EC 2.7.8.-), encoded by MEint6647_CDS_1175.
- NADPH + H+ + 8-methyl-3-oxo-nonanoyl-ACP ⇌ NADP + 8-methyl-3-hydroxy-nonanoyl-ACP in the cytosol. 8-methyl-3-oxo-nonanoyl-ACP:NADP+ oxidoreductase (EC 1.1.1.0), encoded by MEint6647_CDS_1070 or MEint6647_CDS_1310 or MEint6647_CDS_1673.
- 24 UDP-N-acetylglucosamine + Stearoyllipoteichoic acid (n=24), linked, unsubstituted ⇌ 24 UDP + Stearoyllipoteichoic acid (n=24), linked, N-acetyl-D-glucosamine in the cytosol. stearoyl-lipoteichoic acid synthesis (n=24), linked, N-acetylglucosamine substituted (EC 2.7.8.-), encoded by MEint6647_CDS_1175.
- ATP + CoA + H+ + fa6 → PPi + AMP + fa6coa in the cytosol. FACOAL160(ISO) (EC 6.2.1.3), encoded by MEint6647_CDS_1434.
- fa6coa + 1-isohexadecanoyl-sn-glycerol 3-phosphate → CoA + 1,2-diisohexadecanoyl-sn-glycerol 3-phosphate in the cytosol. isohexadecanoyl-1-acylglycerol-3-phosphate O-acyltransferase (EC 2.3.1.51), encoded by MEint6647_CDS_1435 or MEint6647_CDS_1700.
- CTP + 1,2-diisohexadecanoyl-sn-glycerol 3-phosphate ⇌ PPi + CDP-1,2-diisohexadecanoylglycerol in the cytosol. isohexadecanoyl-phosphatidate cytidylyltransferase (EC 2.7.7.41), encoded by MEint6647_CDS_1223.
- Glycerol-3-phosphate + CDP-1,2-diisohexadecanoylglycerol ⇌ CMP + Diisohexadecanoylphosphatidylglycerophosphate in the cytosol. isohexadecanoyl-CDPdiacylglycerol:sn-glycerol-3-phosphate 3-phosphatidyltransferase (EC 2.7.8.5), encoded by MEint6647_CDS_999 or MEint6647_CDS_1403 or MEint6647_CDS_1642.
- NADPH + H+ + 9-methyl-3-oxo-decanoyl-ACP ⇌ NADP + 9-methyl-3-hydroxy-decanoyl-ACP in the cytosol. 9-methyl-3-oxo-decanoyl-ACP:NADP+ oxidoreductase (EC 1.1.1.0), encoded by MEint6647_CDS_1070 or MEint6647_CDS_1310 or MEint6647_CDS_1673.
- NADH + H+ + 7-methyl-trans-oct-2-enoyl-ACP → NAD + 7-methyl-octanoyl-ACP in the cytosol. 7-methyl-trans-oct-2-enoyl-ACP:NAD+ oxidoreductase (A-specific) (EC 1.3.1.0), encoded by MEint6647_CDS_1071.
- NADH + H+ + 15-methyl-trans-hexa-dec-2-enoyl-ACP → NAD + 15-methyl-hexa-decanoyl-ACP in the cytosol. 15-methyl-trans-hexa-dec-2-enoyl-ACP:NAD+ oxidoreductase (A-specific) (EC 1.3.1.0), encoded by MEint6647_CDS_1071.
- NAD + Dihydrolipoamide ⇌ NADH + H+ + Lipoamide in the cytosol. Dihydrolipoamide:NAD+ oxidoreductase (EC 1.8.1.4), encoded by MEint6647_CDS_1393 or MEint6647_CDS_979.
- NADH + H+ + 4-methyl-trans-hex-2-enoyl-ACP → NAD + 4-methyl-hexanoyl-ACP in the cytosol. 4-methyl-trans-hex-2-enoyl-ACP:NAD+ oxidoreductase (A-specific) (EC 1.3.1.0), encoded by MEint6647_CDS_1071.
- Palmitoyl-ACP + 1-hexadecanoyl-sn-glycerol 3-phosphate → ACP + 1,2-dihexadecanoyl-sn-glycerol 3-phosphate in the cytosol. 1-hexadecanoyl-sn-glycerol 3-phosphate O-acyltransferase (n-C16:0) (EC 2.3.1.51), encoded by MEint6647_CDS_1435 or MEint6647_CDS_1700.
- NADH + H+ + 12-methyl-trans-tridec-2-enoyl-ACP → NAD + 12-methyl-tridecanoyl-ACP in the cytosol. 12-methyl-trans-tridec-2-enoyl-ACP:NAD+ oxidoreductase (A-specific) (EC 1.3.1.0), encoded by MEint6647_CDS_1071.
- ATP + CoA + H+ + fa11 → PPi + AMP + fa11coa in the cytosol. FACOAL170(ISO) (EC 6.2.1.3), encoded by MEint6647_CDS_1434.
- fa11coa + 1-isoheptadecanoyl-sn-glycerol 3-phosphate → CoA + 1,2-diisoheptadecanoyl-sn-glycerol 3-phosphate in the cytosol. isoheptadecanoyl-1-acylglycerol-3-phosphate O-acyltransferase (EC 2.3.1.51), encoded by MEint6647_CDS_1435 or MEint6647_CDS_1700.
- CTP + 1,2-diisoheptadecanoyl-sn-glycerol 3-phosphate ⇌ PPi + CDP-1,2-diisoheptadecanoylglycerol in the cytosol. isoheptadecanoyl-phosphatidate cytidylyltransferase (EC 2.7.7.41), encoded by MEint6647_CDS_1223.
- Glycerol-3-phosphate + CDP-1,2-diisoheptadecanoylglycerol ⇌ CMP + Diisoheptadecanoylphosphatidylglycerophosphate in the cytosol. isoheptadecanoyl-CDPdiacylglycerol:sn-glycerol-3-phosphate 3-phosphatidyltransferase (EC 2.7.8.5), encoded by MEint6647_CDS_999 or MEint6647_CDS_1403 or MEint6647_CDS_1642.
- Citrate ⇌ Isocitrate in the cytosol. citrate hydro-lyase (EC 4.2.1.3), encoded by unknown genes and MEint6647_CDS_1417.
- NADH + H+ + 9-methyl-trans-dec-2-enoyl-ACP → NAD + 9-methyl-decanoyl-ACP in the cytosol. 9-methyl-trans-dec-2-enoyl-ACP:NAD+ oxidoreductase (A-specific) (EC 1.3.1.0), encoded by MEint6647_CDS_1071.
- L-Lactate + Ubiquinone-8 → Pyruvate + Ubiquinol-8 in the cytosol. L-Lactate dehydrogenase (ubiquinone) (EC 1.1.2.3), encoded by MEint6647_CDS_1774.
- NADPH + H+ + 12-methyl-3-oxo-tridecanoyl-ACP ⇌ NADP + 12-methyl-3-hydroxy-tridecanoyl-ACP in the cytosol. 12-methyl-3-oxo-tridecanoyl-ACP:NADP+ oxidoreductase (EC 1.1.1.0), encoded by MEint6647_CDS_1070 or MEint6647_CDS_1310 or MEint6647_CDS_1673.
- NADPH + H+ + 6-methyl-3-oxo-octanoyl-ACP ⇌ NADP + 6-methyl-3-hydroxy-octanoyl-ACP in the cytosol. 6-methyl-3-oxo-octanoyl-ACP:NADP+ oxidoreductase (EC 1.1.1.0), encoded by MEint6647_CDS_1070 or MEint6647_CDS_1310 or MEint6647_CDS_1673.
- NADPH + H+ + 14-methyl-3-oxo-pentadecanoyl-ACP ⇌ NADP + 14-methyl-3-hydroxy-pentadecanoyl-ACP in the cytosol. 14-methyl-3-oxo-pentadecanoyl-ACP:NADP+ oxidoreductase (EC 1.1.1.0), encoded by MEint6647_CDS_1070 or MEint6647_CDS_1310 or MEint6647_CDS_1673.
- NADH + H+ + 4-methyl-trans-pent-2-enoyl-ACP → NAD + 4-methyl-pentanoyl-ACP in the cytosol. 4-methyl-trans-pent-2-enoyl-ACP:NAD+ oxidoreductase (A-specific) (EC 1.3.1.0), encoded by MEint6647_CDS_1071.
- ATP + CoA + H+ + fa1 → PPi + AMP + fa1coa in the cytosol. FACOAL140(ISO) (EC 6.2.1.3), encoded by MEint6647_CDS_1434.
- fa1coa + 1-isotetradecanoyl-sn-glycerol 3-phosphate → CoA + 1,2-diisotetradecanoyl-sn-glycerol 3-phosphate in the cytosol. isotetradecanoyl-1-acylglycerol-3-phosphate O-acyltransferase (EC 2.3.1.51), encoded by MEint6647_CDS_1435 or MEint6647_CDS_1700.
- CTP + 1,2-diisotetradecanoyl-sn-glycerol 3-phosphate ⇌ PPi + CDP-1,2-diisotetradecanoylglycerol in the cytosol. isotetradecanoyl-phosphatidate cytidylyltransferase (EC 2.7.7.41), encoded by MEint6647_CDS_1223.
- Glycerol-3-phosphate + CDP-1,2-diisotetradecanoylglycerol ⇌ CMP + Diisotetradecanoylphosphatidylglycerophosphate in the cytosol. isotetradecanoyl-CDPdiacylglycerol:sn-glycerol-3-phosphate 3-phosphatidyltransferase (EC 2.7.8.5), encoded by MEint6647_CDS_999 or MEint6647_CDS_1403 or MEint6647_CDS_1642.
- NADH + H+ + 6-methyl-trans-hept-2-enoyl-ACP → NAD + 6-methyl-heptanoyl-ACP in the cytosol. 6-methyl-trans-hept-2-enoyl-ACP:NAD+ oxidoreductase (A-specific) (EC 1.3.1.0), encoded by MEint6647_CDS_1071.
- NADH + H+ + 8-methyl-trans-dec-2-enoyl-ACP → NAD + 8-methyl-decanoyl-ACP in the cytosol. 8-methyl-trans-dec-2-enoyl-ACP:NAD+ oxidoreductase (A-specific) (EC 1.3.1.0), encoded by MEint6647_CDS_1071.
- NADPH + H+ + 4-methyl-3-oxo-pentanoyl-ACP ⇌ NADP + 4-methyl-3-hydroxy-pentanoyl-ACP in the cytosol. 4-methyl-3-oxo-pentanoyl-ACP:NADP+ oxidoreductase (EC 1.1.1.0), encoded by MEint6647_CDS_1070 or MEint6647_CDS_1310 or MEint6647_CDS_1673.
- dATP + GMP ⇌ GDP + dADP in the cytosol. guanylate kinase (GMP:dATP), encoded by MEint6647_CDS_1239.
- ATP + CoA + H+ + fa4 → PPi + AMP + fa4coa in the cytosol. FACOAL150(anteiso) (EC 6.2.1.3), encoded by MEint6647_CDS_1434.
- fa4coa + 1-anteisopentadecanoyl-sn-glycerol 3-phosphate → CoA + 1,2-dianteisopentadecanoyl-sn-glycerol 3-phosphate in the cytosol. anteisopentadecanoyl-1-acylglycerol-3-phosphate O-acyltransferase (EC 2.3.1.51), encoded by MEint6647_CDS_1435 or MEint6647_CDS_1700.
- CTP + 1,2-dianteisopentadecanoyl-sn-glycerol 3-phosphate ⇌ PPi + CDP-1,2-dianteisopentadecanoylglycerol in the cytosol. anteisopentadecanoyl-phosphatidate cytidylyltransferase (EC 2.7.7.41), encoded by MEint6647_CDS_1223.
- Glycerol-3-phosphate + CDP-1,2-dianteisopentadecanoylglycerol ⇌ CMP + Dianteisopentadecanoylphosphatidylglycerophosphate in the cytosol. anteisopentadecanoyl-CDPdiacylglycerol:sn-glycerol-3-phosphate 3-phosphatidyltransferase (EC 2.7.8.5), encoded by MEint6647_CDS_999 or MEint6647_CDS_1403 or MEint6647_CDS_1642.
- 24 UDP-N-acetylglucosamine + Palmitoyllipoteichoic acid (n=24), linked, unsubstituted ⇌ 24 UDP + Palmitoyllipoteichoic acid (n=24), linked, N-acetyl-D-glucosamine in the cytosol. palmitoyl-lipoteichoic acid synthesis (n=24), linked, N-acetylglucosamine substituted (EC 2.7.8.-), encoded by MEint6647_CDS_1175.
- Hexadecenoyl-ACP + 1-hexadec-9-enoyl-sn-glycerol 3-phosphate → ACP + 1,2-dihexadec-9-enoyl-sn-glycerol 3-phosphate in the cytosol. 1-hexadec-7-enoyl-sn-glycerol 3-phosphate O-acyltransferase (n-C16:1) (EC 2.3.1.51), encoded by MEint6647_CDS_1435 or MEint6647_CDS_1700.
- CTP + 1,2-dihexadec-9-enoyl-sn-glycerol 3-phosphate ⇌ PPi + CDP-1,2-dihexadec-9-enoylglycerol in the cytosol. CDP-diacylglycerol synthetase (n-C16:1) (EC 2.7.7.41), encoded by MEint6647_CDS_1223.
- Glycerol-3-phosphate + CDP-1,2-dihexadec-9-enoylglycerol ⇌ CMP + Phosphatidylglycerophosphate dihexadec-9-enoyl in the cytosol. Phosphatidylglycerol synthase (n-C16:1) (EC 2.7.8.5), encoded by MEint6647_CDS_999 or MEint6647_CDS_1403 or MEint6647_CDS_1642.
- NADP + H+ + Reducedferredoxin ⇌ NADPH + Oxidizedferredoxin in the cytosol. Ferredoxin:NADP+ oxidoreductase (EC 1.18.1.2), encoded by MEint6647_CDS_1858.
- CO2 + H+ + Succinyl-CoA + Reducedferredoxin ⇌ CoA + 2-Oxoglutarate + Oxidizedferredoxin in the cytosol. 2-oxoglutarate synthase (rev) (EC 1.2.7.3), encoded by MEint6647_CDS_1454 or MEint6647_CDS_1453.
- 24 UDP-N-acetylglucosamine + Isotetradecanoyllipoteichoic acid (n=24), linked, unsubstituted ⇌ 24 UDP + Isotetradecanoyllipoteichoic acid (n=24), linked, N-acetyl-D-glucosamine in the cytosol. isotetradecanoyl-lipoteichoic acid synthesis (n=24), linked, N-acetylglucosamine substituted (EC 2.7.8.-), encoded by MEint6647_CDS_1175.
- Inositol 1-phosphate ⇌ D-glucose-6-phosphate in the cytosol. 1L-myo-Inositol-1-phosphate lyase (isomerizing), encoded by MEint6647_CDS_1666.
- ATP + CoA + H+ + fa12 → PPi + AMP + fa12coa in the cytosol. FACOAL170(anteiso) (EC 6.2.1.3), encoded by MEint6647_CDS_1434.
- fa12coa + 1-anteisoheptadecanoyl-sn-glycerol 3-phosphate → CoA + 1,2-dianteisoheptadecanoyl-sn-glycerol 3-phosphate in the cytosol. anteisoheptadecanoyl-1-acylglycerol-3-phosphate O-acyltransferase (EC 2.3.1.51), encoded by MEint6647_CDS_1435 or MEint6647_CDS_1700.
- CTP + 1,2-dianteisoheptadecanoyl-sn-glycerol 3-phosphate ⇌ PPi + CDP-1,2-dianteisoheptadecanoylglycerol in the cytosol. anteisoheptadecanoyl-phosphatidate cytidylyltransferase (EC 2.7.7.41), encoded by MEint6647_CDS_1223.
- Glycerol-3-phosphate + CDP-1,2-dianteisoheptadecanoylglycerol ⇌ CMP + Dianteisoheptadecanoylphosphatidylglycerophosphate in the cytosol. anteisoheptadecanoyl-CDPdiacylglycerol:sn-glycerol-3-phosphate 3-phosphatidyltransferase (EC 2.7.8.5), encoded by MEint6647_CDS_999 or MEint6647_CDS_1403 or MEint6647_CDS_1642.
- NADH + H+ + 5-methyl-trans-hex-2-enoyl-ACP → NAD + 5-methyl-hexanoyl-ACP in the cytosol. 5-methyl-trans-hex-2-enoyl-ACP:NAD+ oxidoreductase (A-specific) (EC 1.3.1.0), encoded by MEint6647_CDS_1071.
- NADPH + H+ + 13-methyl-3-oxo-tetra-decanoyl-ACP ⇌ NADP + 13-methyl-3-hydroxy-tetra-decanoyl-ACP in the cytosol. 13-methyl-3-oxo-tetra-decanoyl-ACP:NADP+ oxidoreductase (EC 1.1.1.0), encoded by MEint6647_CDS_1070 or MEint6647_CDS_1310 or MEint6647_CDS_1673.
- Octadecanoyl-ACP + 1-octadecanoyl-sn-glycerol 3-phosphate → ACP + 1,2-dioctadecanoyl-sn-glycerol 3-phosphate in the cytosol. 1-octadecanoyl-sn-glycerol 3-phosphate O-acyltransferase (n-C18:0) (EC 2.3.1.51), encoded by MEint6647_CDS_1435 or MEint6647_CDS_1700.
- CTP + 1,2-dioctadecanoyl-sn-glycerol 3-phosphate ⇌ PPi + CDP-1,2-dioctadecanoylglycerol in the cytosol. CDP-diacylglycerol synthetase (n-C18:0) (EC 2.7.7.41), encoded by MEint6647_CDS_1223.
- Glycerol-3-phosphate + CDP-1,2-dioctadecanoylglycerol ⇌ CMP + Phosphatidylglycerophosphate dioctadecanoyl in the cytosol. Phosphatidylglycerol synthase (n-C18:0) (EC 2.7.8.5), encoded by MEint6647_CDS_999 or MEint6647_CDS_1403 or MEint6647_CDS_1642.
- 24 UDP-N-acetylglucosamine + Isoheptadecanoyllipoteichoic acid (n=24), linked, unsubstituted ⇌ 24 UDP + Isoheptadecanoyllipoteichoic acid (n=24), linked, N-acetyl-D-glucosamine in the cytosol. isoheptadecanoyl-lipoteichoic acid synthesis (n=24), linked, N-acetylglucosamine substituted (EC 2.7.8.-), encoded by MEint6647_CDS_1175.
- NADH + H+ + 11-methyl-trans-dodec-2-enoyl-ACP → NAD + 11-methyl-dodecanoyl-ACP in the cytosol. 11-methyl-trans-dodec-2-enoyl-ACP:NAD+ oxidoreductase (A-specific) (EC 1.3.1.0), encoded by MEint6647_CDS_1071.
- ATP + NH3 + Undecaprenyl-diphospho-N-acetylmuramoyl-(N-acetylglucosamine)-L-alanyl-D-glutamyl-L-lysyl-D-alanyl-D-alanine → ADP + Phosphate + H+ + Undecaprenyl-diphospho-N-acetylmuramoyl-(N-acetylglucosamine)-L-alanyl-D-glutaminyl-L-lysyl-D-alanyl-D-alanine in the cytosol. Undecaprenyl-diphospho-N-acetylmuramoyl-(N-acetylglucosamine)- (EC 6.3.1.2), encoded by MEint6647_CDS_1169 or MEint6647_CDS_1333.
- NAD + 3-Hydroxyisobutyrate ⇌ NADH + H+ + 3-Oxo-2-methylpropanoate in the cytosol. 3-Hydroxy-2-methylpropanoate:NAD+ oxidoreductase (EC 1.1.1.31), encoded by MEint6647_CDS_1038.
- NAD + CoA + 3-Oxo-2-methylpropanoate ⇌ NADH + CO2 + Propionyl-CoA in the cytosol. 2-Methyl-3-oxopropanoate:NAD+ oxidoreductase (CoA-propanoylating) (EC 1.2.1.27), encoded by MEint6647_CDS_1047.
- H2O + NAD + Aminoacetaldehyde → NADH + Glycine + 2 H+ in the cytosol. aldehyde dehydrogenase (aminoacetaldehyde, NAD), encoded by MEint6647_CDS_947 or MEint6647_CDS_1158 or MEint6647_CDS_1313 or MEint6647_CDS_1132 or MEint6647_CDS_1722.
- H2O + gly-pro-L → Glycine + H+ + L-Proline in the cytosol. aminopeptidase, encoded by MEint6647_CDS_1645 or MEint6647_CDS_1264 or (MEint6647_CDS_1328 or MEint6647_CDS_1530) or MEint6647_CDS_978.
- H2O + Ala-Leu → L-Alanine + L-Leucine in the cytosol. aminopeptidase (EC 3.4.13.18), encoded by MEint6647_CDS_1645 or MEint6647_CDS_1264 or (MEint6647_CDS_1328 or MEint6647_CDS_1530) or MEint6647_CDS_978.
- NADH + H+ + 8-methyl-trans-non-2-enoyl-ACP → NAD + 8-methyl-nonanoyl-ACP in the cytosol. 8-methyl-trans-non-2-enoyl-ACP:NAD+ oxidoreductase (A-specific) (EC 1.3.1.0), encoded by MEint6647_CDS_1071.
- NADPH + H+ + 4-methyl-3-oxo-hexanoyl-ACP ⇌ NADP + 4-methyl-3-hydroxy-hexanoyl-ACP in the cytosol. 4-methyl-3-oxo-hexanoyl-ACP:NADP+ oxidoreductase (EC 1.1.1.0), encoded by MEint6647_CDS_1070 or MEint6647_CDS_1310 or MEint6647_CDS_1673.
- NADH + H+ + 14-methyl-trans-hexa-dec-2-enoyl-ACP → NAD + 14-methyl-hexa-decanoyl-ACP in the cytosol. 14-methyl-trans-hexa-dec-2-enoyl-ACP:NAD+ oxidoreductase (A-specific) (EC 1.3.1.0), encoded by MEint6647_CDS_1071.
- Tetradecenoyl-ACP + 1-tetradec-7-enoyl-sn-glycerol 3-phosphate → ACP + 1,2-ditetradec-7-enoyl-sn-glycerol 3-phosphate in the cytosol. 1-tetradec-7-enoyl-sn-glycerol 3-phosphate O-acyltransferase (n-C14:1) (EC 2.3.1.51), encoded by MEint6647_CDS_1435 or MEint6647_CDS_1700.
- CTP + 1,2-ditetradec-7-enoyl-sn-glycerol 3-phosphate ⇌ PPi + CDP-1,2-ditetradec-7-enoylglycerol in the cytosol. CDP-diacylglycerol synthetase (n-C14:1) (EC 2.7.7.41), encoded by MEint6647_CDS_1223.
- Glycerol-3-phosphate + CDP-1,2-ditetradec-7-enoylglycerol ⇌ CMP + Phosphatidylglycerophosphate ditetradec-7-enoyl in the cytosol. Phosphatidylglycerol synthase (n-C14:1) (EC 2.7.8.5), encoded by MEint6647_CDS_999 or MEint6647_CDS_1403 or MEint6647_CDS_1642.
- ATP + CoA + H+ + octadecenoate → PPi + AMP + Octadecenoyl-CoA in the cytosol. fatty-acid--CoA ligase (octadecenoate), encoded by MEint6647_CDS_1434.
- 24 UDP-N-acetylglucosamine + Anteisopentadecanoyllipoteichoic acid (n=24), linked, unsubstituted ⇌ 24 UDP + Anteisopentadecanoyllipoteichoic acid (n=24), linked, N-acetyl-D-glucosamine in the cytosol. anteisopentadecanoyl-lipoteichoic acid synthesis (n=24), linked, N-acetylglucosamine substituted (EC 2.7.8.-), encoded by MEint6647_CDS_1175.
- NADPH + H+ + 6-methyl-3-oxo-heptanoyl-ACP ⇌ NADP + 6-methyl-3-hydroxy-heptanoyl-ACP in the cytosol. 6-methyl-3-oxo-heptanoyl-ACP:NADP+ oxidoreductase (EC 1.1.1.0), encoded by MEint6647_CDS_1070 or MEint6647_CDS_1310 or MEint6647_CDS_1673.
- NADPH + H+ + 15-methyl-3-oxo-hexa-decanoyl-ACP ⇌ NADP + 15-methyl-3-hydroxy-hexa-decanoyl-ACP in the cytosol. 15-methyl-3-oxo-hexa-decanoyl-ACP:NADP+ oxidoreductase (EC 1.1.1.0), encoded by MEint6647_CDS_1070 or MEint6647_CDS_1310 or MEint6647_CDS_1673.
- NADH + H+ + 14-methyl-trans-pentadec-2-enoyl-ACP → NAD + 14-methyl-pentadecanoyl-ACP in the cytosol. 14-methyl-trans-pentadec-2-enoyl-ACP:NAD+ oxidoreductase (A-specific) (EC 1.3.1.0), encoded by MEint6647_CDS_1071.
- Myristoyl-ACP + 1-tetradecanoyl-sn-glycerol 3-phosphate → ACP + 1,2-ditetradecanoyl-sn-glycerol 3-phosphate in the cytosol. 1-tetradecanoyl-sn-glycerol 3-phosphate O-acyltransferase (n-C14:0) (EC 2.3.1.51), encoded by MEint6647_CDS_1435 or MEint6647_CDS_1700.
- ATP + CoA + H+ + hexadecenoate → PPi + AMP + Hexadecenoyl-CoA in the cytosol. fatty-acid--CoA ligase (hexadecenoate), peroxisomal, encoded by MEint6647_CDS_1434.
- NADPH + H+ + 7-methyl-3-oxo-octanoyl-ACP ⇌ NADP + 7-methyl-3-hydroxy-octanoyl-ACP in the cytosol. 7-methyl-3-oxo-octanoyl-ACP:NADP+ oxidoreductase (EC 1.1.1.0), encoded by MEint6647_CDS_1070 or MEint6647_CDS_1310 or MEint6647_CDS_1673.
- strcoa + 1-octadecanoyl-sn-glycerol 3-phosphate → CoA + 1,2-dioctadecanoyl-sn-glycerol 3-phosphate in the cytosol. stearoyl-1-acylglycerol-3-phosphate O-acyltransferase (EC 2.3.1.51), encoded by MEint6647_CDS_1435 or MEint6647_CDS_1700.
- NADPH + H+ + 14-methyl-3-oxo-hexa-decanoyl-ACP ⇌ NADP + 14-methyl-3-hydroxy-hexa-decanoyl-ACP in the cytosol. 14-methyl-3-oxo-hexa-decanoyl-ACP:NADP+ oxidoreductase (EC 1.1.1.0), encoded by MEint6647_CDS_1070 or MEint6647_CDS_1310 or MEint6647_CDS_1673.
- 24 UDP-N-acetylglucosamine + Isopentadecanoyllipoteichoic acid (n=24), linked, unsubstituted ⇌ 24 UDP + Isopentadecanoyllipoteichoic acid (n=24), linked, N-acetyl-D-glucosamine in the cytosol. isopentadecanoyl-lipoteichoic acid synthesis (n=24), linked, N-acetylglucosamine substituted (EC 2.7.8.-), encoded by MEint6647_CDS_1175.
- O2 + 4 H+ + 4 Cytochrome c2+ ⇌ 2 H2O + 4 Cytochrome c3+ in the cytosol. Ferrocytochrome-c:oxygen oxidoreductase (EC 1.7.2.1, 1.9.3.1), encoded by MEint6647_CDS_1852 or MEint6647_CDS_1294.
- Succinylbenzoyl-CoA → CoA + 1-4-Dihydroxy-2-naphthoate in the cytosol. O-Succinylbenzoyl-CoA 1,4-dihydroxy-2-naphthoate-lyase (EC 4.1.3.36), encoded by MEint6647_CDS_1247 or MEint6647_CDS_1479.
- Fumarate + Menaquinol 8 ⇌ Succinate + Menaquinone 8 in the cytosol. fumarate reductase (EC 1.3.99.1), encoded by (MEint6647_CDS_1503 and MEint6647_CDS_1502) or (unknown gene and MEint6647_CDS_1501 and unknown gene and (MEint6647_CDS_1396 or MEint6647_CDS_1500) and unknown genes or MEint6647_CDS_1502.
- Fumarate + 2-Demethylmenaquinol 8 ⇌ Succinate + 2-Demethylmenaquinone 8 in the cytosol. fumarate reductase (EC 1.3.99.1), encoded by (MEint6647_CDS_1503 and MEint6647_CDS_1502) or MEint6647_CDS_1502 or (unknown gene and MEint6647_CDS_1501 and unknown gene and (MEint6647_CDS_1396 or MEint6647_CDS_1500) and unknown genes.
- NADH + H+ + 2-Demethylmenaquinone 8 → NAD + 2-Demethylmenaquinol 8 in the cytosol. NADH dehydrogenase (demethylmenaquinone-8 & 0 protons) (EC 1.6.5.2, 1.6.5.3), encoded by MEint6647_CDS_1448.
- NADH + H+ + Menaquinone 8 → NAD + Menaquinol 8 in the cytosol. NADH dehydrogenase (menaquinone-8 & 0 protons) (EC 1.6.5.3), encoded by MEint6647_CDS_1448.
- L-Lactate + Menaquinone 8 → Pyruvate + Menaquinol 8 in the cytosol. L-Lactate dehydrogenase (menaquinone) (EC 1.1.2.3), encoded by MEint6647_CDS_1774.
- H2O2 + trdrd → 2 H2O + trdox in the cytosol. hydrogen peroxide reductase (thioredoxin) (EC 1.11.1.-), encoded by MEint6647_CDS_1678 or MEint6647_CDS_955.
- H2O + trdox + Peptide-L-methionine ⇌ trdrd + Peptide-L-methionine (R)-S-oxide in the cytosol. peptide-methionine:thioredoxin-disulfide S-oxidoreductase (EC 1.8.4.12), encoded by MEint6647_CDS_1412.
- Acetyl-CoA + Carboxybiotin-carboxyl-carrier protein → Malonyl-CoA + Holo-[carboxylase] in the cytosol. Acetyl-CoA:carbon-dioxide ligase (ADP-forming) (EC 6.4.1.2), encoded by MEint6647_CDS_1389 and MEint6647_CDS_1389.
- ATP + H2CO3 + Holo-[carboxylase] ⇌ ADP + Phosphate + H+ + Carboxybiotin-carboxyl-carrier protein in the cytosol. biotin-carboxyl-carrier-protein:carbon-dioxide ligase (ADP-forming) (EC 6.3.4.14), encoded by MEint6647_CDS_1392 and MEint6647_CDS_1392 and MEint6647_CDS_1388 and unknown gene.

Genes: MEint6647_CDS_1456, MEint6647_CDS_1435, MEint6647_CDS_1700, MEint6647_CDS_1645, MEint6647_CDS_1328, MEint6647_CDS_1530, MEint6647_CDS_978, MEint6647_CDS_1264, MEint6647_CDS_1503, MEint6647_CDS_1502, MEint6647_CDS_1501, MEint6647_CDS_1396, MEint6647_CDS_1500, MEint6647_CDS_947, MEint6647_CDS_1158, MEint6647_CDS_1313, MEint6647_CDS_1132, MEint6647_CDS_1722, MEint6647_CDS_1070, MEint6647_CDS_1310, MEint6647_CDS_1673, MEint6647_CDS_1071, MEint6647_CDS_1223, MEint6647_CDS_999, MEint6647_CDS_1403, MEint6647_CDS_1642, MEint6647_CDS_1663, MEint6647_CDS_1047, MEint6647_CDS_1719, MEint6647_CDS_1175, MEint6647_CDS_1434, MEint6647_CDS_1169, MEint6647_CDS_1333, MEint6647_CDS_1165, MEint6647_CDS_1708, MEint6647_CDS_1393, MEint6647_CDS_979, MEint6647_CDS_1678, MEint6647_CDS_955, MEint6647_CDS_1710, MEint6647_CDS_1489, MEint6647_CDS_1709, MEint6647_CDS_1417, MEint6647_CDS_1448, MEint6647_CDS_1774, MEint6647_CDS_1389, MEint6647_CDS_1239, MEint6647_CDS_1858, MEint6647_CDS_1666, MEint6647_CDS_1038, MEint6647_CDS_1454, MEint6647_CDS_1453, MEint6647_CDS_1392, MEint6647_CDS_1388, MEint6647_CDS_1609, MEint6647_CDS_1852, MEint6647_CDS_1294, MEint6647_CDS_1412, MEint6647_CDS_1247, MEint6647_CDS_1479, MEint6647_CDS_1270